# Pyrimidine metabolism - Saccharolobus islandicus M.14.25
KEGG pathway sia00240
Organism: Saccharolobus islandicus M.14.25 (Prokaryotes > Archaea > Thermoproteota > Saccharolobus)
Derived from the reference map by orthology, which does not show that the pathway is active here.
Class: Metabolism > Nucleotide metabolism

De novo pyrimidine biosynthesis, glutamine (+ PRPP) => UMP (module M00051, complete in this genome)
1. L-Glutamine => Carbamoyl phosphate. 2 ATP + L-Glutamine + HCO3- + H2O <=> 2 ADP + Orthophosphate + L-Glutamate + Carbamoyl phosphate (R00575, EC 6.3.5.5). Catalysed by carbamoyl-phosphate synthase large subunit: M1425_1493; carbamoyl-phosphate synthase small subunit: M1425_1494.
2. Carbamoyl phosphate => N-Carbamoyl-L-aspartate. Carbamoyl phosphate + L-Aspartate <=> Orthophosphate + N-Carbamoyl-L-aspartate (R01397, EC 2.1.3.2). Catalysed by aspartate carbamoyltransferase catalytic subunit: M1425_1518; aspartate carbamoyltransferase regulatory subunit: M1425_1519.
3. N-Carbamoyl-L-aspartate <=> (S)-Dihydroorotate. (S)-Dihydroorotate + H2O <=> N-Carbamoyl-L-aspartate (R01993, EC 3.5.2.3). Catalysed by dihydroorotase: M1425_1521.
4. (S)-Dihydroorotate <=> Orotate. (S)-Dihydroorotate + Fumarate <=> Orotate + Succinate (R01867, EC 1.3.98.1). Catalysed by dihydroorotate dehydrogenase (fumarate): M1425_1522.
5. Orotate + 5-Phospho-alpha-D-ribose 1-diphosphate <=> Orotidine 5'-phosphate. Orotidine 5'-phosphate + Diphosphate <=> Orotate + 5-Phospho-alpha-D-ribose 1-diphosphate (R01870, EC 2.4.2.10). Catalysed by orotate phosphoribosyltransferase: M1425_1517.
6. Orotidine 5'-phosphate => UMP. Orotidine 5'-phosphate <=> UMP + CO2 (R00965, EC 4.1.1.23). Catalysed by orotidine-5'-phosphate decarboxylase: M1425_1516.

Pyrimidine ribonucleotide biosynthesis, UMP => UDP/UTP,CDP/CTP (module M00052, complete in this genome)
1. UMP <=> UDP. ATP + UMP <=> ADP + UDP (R00158, EC 2.7.4.22). Catalysed by uridylate kinase: M1425_1247.
2. UDP <=> UTP. ATP + UDP <=> ADP + UTP (R00156, EC 2.7.4.6). Catalysed by nucleoside-diphosphate kinase: M1425_1908.
3. UTP => CTP. ATP + UTP + Ammonia <=> ADP + Orthophosphate + CTP (R00571, EC 6.3.4.2). Catalysed by CTP synthase: M1425_1932. Alternatively: ATP + UTP + L-Glutamine + H2O <=> ADP + Orthophosphate + CTP + L-Glutamate (R00573, EC 6.3.4.2). Catalysed by CTP synthase: M1425_1932.
4. CTP <=> CDP. ATP + CDP <=> ADP + CTP (R00570, EC 2.7.4.6). Catalysed by nucleoside-diphosphate kinase: M1425_1908.

Deoxyribonucleotide biosynthesis, ADP/GDP/CDP/UDP => dATP/dGTP/dCTP/dUTP (module M00053, complete in this genome)
1. ADP => dADP. dADP + Thioredoxin disulfide + H2O <=> Thioredoxin + ADP (R02017, EC 1.17.4.1). Catalysed by ribonucleoside-diphosphate reductase alpha chain: M1425_1293; ribonucleoside-diphosphate reductase beta chain: M1425_0289.
2. dADP => dATP. ATP + dADP <=> ADP + dATP (R01137, EC 2.7.4.6). Catalysed by nucleoside-diphosphate kinase: M1425_1908.
3. New starting compound: GDP => dGDP. dGDP + Thioredoxin disulfide + H2O <=> GDP + Thioredoxin (R02019, EC 1.17.4.1). Catalysed by ribonucleoside-diphosphate reductase alpha chain: M1425_1293; ribonucleoside-diphosphate reductase beta chain: M1425_0289.
4. dGDP => dGTP. ATP + dGDP <=> ADP + dGTP (R01857, EC 2.7.4.6). Catalysed by nucleoside-diphosphate kinase: M1425_1908.
5. New starting compound: CDP => dCDP. dCDP + Thioredoxin disulfide + H2O <=> Thioredoxin + CDP (R02024, EC 1.17.4.1). Catalysed by ribonucleoside-diphosphate reductase alpha chain: M1425_1293; ribonucleoside-diphosphate reductase beta chain: M1425_0289.
6. dCDP <=> dCTP. ATP + dCDP <=> ADP + dCTP (R02326, EC 2.7.4.6). Catalysed by nucleoside-diphosphate kinase: M1425_1908.
7. New starting compound: UDP => dUDP. dUDP + Thioredoxin disulfide + H2O <=> Thioredoxin + UDP (R02018, EC 1.17.4.1). Catalysed by ribonucleoside-diphosphate reductase alpha chain: M1425_1293; ribonucleoside-diphosphate reductase beta chain: M1425_0289.
8. dUDP <=> dUTP. ATP + dUDP <=> ADP + dUTP (R02331, EC 2.7.4.6). Catalysed by nucleoside-diphosphate kinase: M1425_1908.

Pyrimidine deoxyribonucleotide biosynthesis, UDP => dTTP (module M00938, partly present)
1. UDP => dUDP. Reaction R02018 (M1425_1293, M1425_0289), as in step 7 of module M00053.
2. dUDP <=> dUTP. Reaction R02331 (M1425_1908), as in step 8 of module M00053.
3. dUTP => dUMP. Reaction R02100. No gene is listed for this step.
4. dUMP => dTMP. 5,10-Methylenetetrahydrofolate + dUMP + NADPH + H+ <=> Tetrahydrofolate + dTMP + NADP+ (R06613, EC 2.1.1.148). Catalysed by thymidylate synthase (FAD): M1425_1780.
5. dTMP => dTDP. ATP + dTMP <=> ADP + dTDP (R02094, EC 2.7.4.9). Catalysed by dTMP kinase: M1425_0366, M1425_0367, M1425_1360.
6. dTDP <=> dTTP. ATP + dTDP <=> ADP + dTTP (R02093, EC 2.7.4.6). Catalysed by nucleoside-diphosphate kinase: M1425_1908.

Further reactions
3-Ureidopropionate => beta-Alanine. 3-Ureidopropionate + H2O <=> beta-Alanine + CO2 + Ammonia (R00905, EC 3.5.1.6). Catalysed by beta-ureidopropionase / N-carbamoyl-L-amino-acid hydrolase: M1425_2598.
(R)-3-Ureidoisobutyrate => (R)-3-Amino-2-methylpropanoate. (R)-3-Ureidoisobutyrate + H2O <=> (R)-3-Amino-2-methylpropanoate + CO2 + Ammonia (R04666, EC 3.5.1.6). Catalysed by beta-ureidopropionase / N-carbamoyl-L-amino-acid hydrolase: M1425_2598.
Uracil => UMP. UMP + Diphosphate <=> Uracil + 5-Phospho-alpha-D-ribose 1-diphosphate (R00966, EC 2.4.2.9). Catalysed by uracil phosphoribosyltransferase: M1425_1905.
dUMP => dUDP. ATP + dUMP <=> ADP + dUDP (R02098, EC 2.7.4.9). Catalysed by dTMP kinase: M1425_0366, M1425_0367, M1425_1360.
Cytosine => Uracil. Cytosine + H2O <=> Uracil + Ammonia (R00974, EC 3.5.4.1). Catalysed by cytosine/creatinine deaminase: M1425_2554.
CMP <=> CDP. ATP + CMP <=> ADP + CDP (R00512, EC 2.7.4.25). Catalysed by CMP/dCMP kinase: M1425_1447.
dCMP <=> dCDP. ATP + dCMP <=> ADP + dCDP (R01665, EC 2.7.4.25). Catalysed by CMP/dCMP kinase: M1425_1447.
2'-Deoxy-5-hydroxymethylcytidine-5'-diphosphate => 2'-Deoxy-5-hydroxymethylcytidine-5'-triphosphate. 2'-Deoxy-5-hydroxymethylcytidine-5'-diphosphate + ATP <=> 2'-Deoxy-5-hydroxymethylcytidine-5'-triphosphate + ADP (R00139, EC 2.7.4.6). Catalysed by nucleoside-diphosphate kinase: M1425_1908.
dCTP => dUTP. dCTP + H2O <=> dUTP + Ammonia (R02325, EC 3.5.4.13). Catalysed by dCTP deaminase: M1425_1944, M1425_2398.
5-Methylcytosine => Thymine. 5-Methylcytosine + H2O <=> Thymine + Ammonia (R01411, EC 3.5.4.1). Catalysed by cytosine/creatinine deaminase: M1425_2554.

Modules complete in this genome
De novo pyrimidine biosynthesis, glutamine (+ PRPP) => UMP (M00051)
Pyrimidine ribonucleotide biosynthesis, UMP => UDP/UTP,CDP/CTP (M00052)
Deoxyribonucleotide biosynthesis, ADP/GDP/CDP/UDP => dATP/dGTP/dCTP/dUTP (M00053)
